Nucleotide metabolism - Blattabacterium sp. DPU
KEGG pathway blad01232
Organism: Blattabacterium sp. DPU (Prokaryotes > Bacteria > Bacteroidota > Blattabacterium)
Genes are placed on KEGG's reference pathway by orthology. The organism may not use every step.
Class: Pathway map

Guanine ribonucleotide biosynthesis, IMP => GDP,GTP (module M00050, complete in this genome):
1) IMP => Xanthosine 5'-phosphate. IMP + NAD+ + H2O <=> Xanthosine 5'-phosphate + NADH + H+ (R01130, EC 1.1.1.205). Catalysed by IMP dehydrogenase: guaB (G9C01_01105).
2) Xanthosine 5'-phosphate => GMP. ATP + Xanthosine 5'-phosphate + Ammonia <=> AMP + Diphosphate + GMP (R01230, EC 6.3.5.2). Catalysed by GMP synthase (glutamine-hydrolysing): guaA (G9C01_02660). Alternatively: ATP + Xanthosine 5'-phosphate + L-Glutamine + H2O <=> AMP + Diphosphate + GMP + L-Glutamate (R01231, EC 6.3.5.2). Catalysed by GMP synthase (glutamine-hydrolysing): guaA.
3) GMP <=> GDP. ATP + GMP <=> ADP + GDP (R00332, EC 2.7.4.8). Catalysed by guanylate kinase: gmk (G9C01_01760).
4) GDP <=> GTP. ATP + GDP <=> ADP + GTP (R00330, EC 2.7.4.6). Catalysed by nucleoside-diphosphate kinase: ndk (G9C01_02535).

Pyrimidine ribonucleotide biosynthesis, UMP => UDP/UTP,CDP/CTP (module M00052, complete in this genome):
1) UMP <=> UDP. ATP + UMP <=> ADP + UDP (R00158, EC 2.7.4.22). Catalysed by uridylate kinase: G9C01_00905.
2) UDP <=> UTP. ATP + UDP <=> ADP + UTP (R00156, EC 2.7.4.6). Catalysed by nucleoside-diphosphate kinase: ndk.
3) UTP => CTP. ATP + UTP + Ammonia <=> ADP + Orthophosphate + CTP (R00571, EC 6.3.4.2). Catalysed by CTP synthase: G9C01_01400. Alternatively: ATP + UTP + L-Glutamine + H2O <=> ADP + Orthophosphate + CTP + L-Glutamate (R00573, EC 6.3.4.2). Catalysed by CTP synthase: G9C01_01400.
4) CTP <=> CDP. ATP + CDP <=> ADP + CTP (R00570, EC 2.7.4.6). Catalysed by nucleoside-diphosphate kinase: ndk.

Adenine ribonucleotide biosynthesis, IMP => ADP,ATP (module M00049, complete in this genome):
1) IMP => N6-(1,2-Dicarboxyethyl)-AMP. GTP + IMP + L-Aspartate <=> GDP + Orthophosphate + N6-(1,2-Dicarboxyethyl)-AMP (R01135, EC 6.3.4.4). Catalysed by adenylosuccinate synthase: G9C01_02710.
2) N6-(1,2-Dicarboxyethyl)-AMP => AMP. N6-(1,2-Dicarboxyethyl)-AMP <=> Fumarate + AMP (R01083, EC 4.3.2.2). Catalysed by adenylosuccinate lyase: G9C01_02705.
3) AMP <=> ADP. ATP + AMP <=> 2 ADP (R00127, EC 2.7.4.3). Catalysed by adenylate kinase: G9C01_01380.
4) ADP <=> ATP. ATP + NDP <=> ADP + Nucleoside triphosphate (R00331, EC 2.7.4.6). Catalysed by nucleoside-diphosphate kinase: ndk.

Deoxyribonucleotide biosynthesis, ADP/GDP/CDP/UDP => dATP/dGTP/dCTP/dUTP (module M00053, partly present):
1) ADP => dADP. dADP + Thioredoxin disulfide + H2O <=> Thioredoxin + ADP (R02017, EC 1.17.4.1). Catalysed by ribonucleoside-diphosphate reductase alpha chain: G9C01_01820.
2) dADP <=> dATP. ATP + dADP <=> ADP + dATP (R01137, EC 2.7.4.6). Catalysed by nucleoside-diphosphate kinase: ndk.
3) New starting compound: GDP => dGDP. dGDP + Thioredoxin disulfide + H2O <=> GDP + Thioredoxin (R02019, EC 1.17.4.1). Catalysed by ribonucleoside-diphosphate reductase alpha chain: G9C01_01820.
4) dGDP <=> dGTP. ATP + dGDP <=> ADP + dGTP (R01857, EC 2.7.4.6). Catalysed by nucleoside-diphosphate kinase: ndk.
5) New starting compound: CDP => dCDP. dCDP + Thioredoxin disulfide + H2O <=> Thioredoxin + CDP (R02024, EC 1.17.4.1). Catalysed by ribonucleoside-diphosphate reductase alpha chain: G9C01_01820.
6) dCDP <=> dCTP. ATP + dCDP <=> ADP + dCTP (R02326, EC 2.7.4.6). Catalysed by nucleoside-diphosphate kinase: ndk.
7) New starting compound: UDP <=> dUDP. dUDP + Thioredoxin disulfide + H2O <=> Thioredoxin + UDP (R02018, EC 1.17.4.1). Catalysed by ribonucleoside-diphosphate reductase alpha chain: G9C01_01820.
8) dUDP <=> dUTP. ATP + dUDP <=> ADP + dUTP (R02331, EC 2.7.4.6). Catalysed by nucleoside-diphosphate kinase: ndk.

Pyrimidine deoxyribonucleotide biosynthesis, UDP => dTTP (module M00938, partly present):
1) UDP <=> dUDP. Reaction R02018 (G9C01_01820), as in step 7 of module M00053.
2) dUDP <=> dUTP. Reaction R02331 (ndk), as in step 8 of module M00053.
3) dUTP => dUMP. dUTP + H2O <=> dUMP + Diphosphate (R02100, EC 3.6.1.23). Catalysed by dUTP diphosphatase: G9C01_00215.
4) dUMP => dTMP. dUMP + 5,10-Methylenetetrahydrofolate <=> Dihydrofolate + dTMP (R02101, EC 2.1.1.45). Catalysed by thymidylate synthase: G9C01_02760.
5) dTMP => dTDP. Reaction R02094. No gene is listed for this step.
6) dTDP <=> dTTP. ATP + dTDP <=> ADP + dTTP (R02093, EC 2.7.4.6). Catalysed by nucleoside-diphosphate kinase: ndk.

Guanine ribonucleotide degradation, GMP => Urate (module M00959, partly present):
1) GMP => Guanosine. GMP + H2O <=> Guanosine + Orthophosphate (R01227, EC 3.1.3.5). Catalysed by 5'/3'-nucleotidase: surE (G9C01_02720).
2) Guanosine <=> Guanine. Guanosine + Orthophosphate <=> Guanine + alpha-D-Ribose 1-phosphate (R02147, EC 2.4.2.1). Catalysed by purine-nucleoside phosphorylase: G9C01_02150.
3) Guanine => Xanthine. Reaction R01676. No gene is listed for this step.
4) Xanthine => Urate. Reaction R02103 or R02107. No gene is listed for this step.

Further reactions:
  IMP => Inosine. IMP + H2O <=> Inosine + Orthophosphate (R01126, EC 3.1.3.5). Catalysed by 5'/3'-nucleotidase: surE.
  AMP => Adenosine. AMP + H2O <=> Adenosine + Orthophosphate (R00183, EC 3.1.3.5). Catalysed by 5'/3'-nucleotidase: surE.
  Inosine <=> Hypoxanthine. Inosine + Orthophosphate <=> Hypoxanthine + alpha-D-Ribose 1-phosphate (R01863, EC 2.4.2.1). Catalysed by purine-nucleoside phosphorylase: G9C01_02150.
  dGMP => Deoxyguanosine. dGMP + H2O <=> Deoxyguanosine + Orthophosphate (R01968, EC 3.1.3.5). Catalysed by 5'/3'-nucleotidase: surE.
  Deoxyguanosine <=> Guanine. Deoxyguanosine + Orthophosphate <=> Guanine + 2-Deoxy-D-ribose 1-phosphate (R01969, EC 2.4.2.1). Catalysed by purine-nucleoside phosphorylase: G9C01_02150.
  dGMP <=> dGDP. ATP + dGMP <=> ADP + dGDP (R02090, EC 2.7.4.8). Catalysed by guanylate kinase: gmk.
  Cytosine => Uracil. Cytosine + H2O <=> Uracil + Ammonia (R00974, EC 3.5.4.1). Catalysed by cytosine/creatinine deaminase: G9C01_02035.
  UMP => Uridine. UMP + H2O <=> Uridine + Orthophosphate (R00963, EC 3.1.3.5). Catalysed by 5'/3'-nucleotidase: surE.
  CMP => Cytidine. CMP + H2O <=> Cytidine + Orthophosphate (R00511, EC 3.1.3.5). Catalysed by 5'/3'-nucleotidase: surE.
  CMP <=> CDP. ATP + CMP <=> ADP + CDP (R00512, EC 2.7.4.25). Catalysed by CMP/dCMP kinase: G9C01_00600.
  dUMP => Deoxyuridine. dUMP + H2O <=> Deoxyuridine + Orthophosphate (R02102, EC 3.1.3.5). Catalysed by 5'/3'-nucleotidase: surE.
  dCMP => Deoxycytidine. dCMP + H2O <=> Deoxycytidine + Orthophosphate (R01664, EC 3.1.3.5). Catalysed by 5'/3'-nucleotidase: surE.
  dCMP <=> dCDP. ATP + dCMP <=> ADP + dCDP (R01665, EC 2.7.4.25). Catalysed by CMP/dCMP kinase: G9C01_00600.
  dTMP => Thymidine. dTMP + H2O <=> Thymidine + Orthophosphate (R01569, EC 3.1.3.5). Catalysed by 5'/3'-nucleotidase: surE.
  Adenosine <=> Adenine. Adenosine + Orthophosphate <=> Adenine + alpha-D-Ribose 1-phosphate (R01561, EC 2.4.2.1). Catalysed by purine-nucleoside phosphorylase: G9C01_02150.
  Xanthosine 5'-phosphate => Xanthosine. Xanthosine 5'-phosphate + H2O <=> Xanthosine + Orthophosphate (R02719, EC 3.1.3.5). Catalysed by 5'/3'-nucleotidase: surE.
  Xanthosine <=> Xanthine. Xanthosine + Orthophosphate <=> Xanthine + alpha-D-Ribose 1-phosphate (R02297, EC 2.4.2.1). Catalysed by purine-nucleoside phosphorylase: G9C01_02150.
  dIDP <=> dITP. ATP + dIDP <=> ADP + dITP (R03530, EC 2.7.4.6). Catalysed by nucleoside-diphosphate kinase: ndk.
  2'-Deoxyinosine 5'-phosphate => Deoxyinosine. 2'-Deoxyinosine 5'-phosphate + H2O <=> Deoxyinosine + Orthophosphate (R12958, EC 3.1.3.5). Catalysed by 5'/3'-nucleotidase: surE.
  Deoxyinosine <=> Hypoxanthine. Deoxyinosine + Orthophosphate <=> Hypoxanthine + 2-Deoxy-D-ribose 1-phosphate (R02748, EC 2.4.2.1). Catalysed by purine-nucleoside phosphorylase: G9C01_02150.
  IDP <=> ITP. ATP + IDP <=> ADP + ITP (R00722, EC 2.7.4.6). Catalysed by nucleoside-diphosphate kinase: ndk.
  dAMP <=> dADP. ATP + dAMP <=> ADP + dADP (R01547, EC 2.7.4.3). Catalysed by adenylate kinase: G9C01_01380.
  dAMP => Deoxyadenosine. dAMP + H2O <=> Deoxyadenosine + Orthophosphate (R02088, EC 3.1.3.5). Catalysed by 5'/3'-nucleotidase: surE.
  Deoxyadenosine <=> Adenine. Deoxyadenosine + Orthophosphate <=> Adenine + 2-Deoxy-D-ribose 1-phosphate (R02557, EC 2.4.2.1). Catalysed by purine-nucleoside phosphorylase: G9C01_02150.

Modules complete in this genome:
  Adenine ribonucleotide biosynthesis, IMP => ADP,ATP (M00049)
  Guanine ribonucleotide biosynthesis, IMP => GDP,GTP (M00050)
  Pyrimidine ribonucleotide biosynthesis, UMP => UDP/UTP,CDP/CTP (M00052)
